Luo2022 - iLJ1162-genome-scale metabolic network Shewanella oneidensis MR-1 (matthew169169/aivc): Cofactor and Prosthetic Group Biosynthesis
Organism: Shewanella oneidensis MR-1
8 reactions and 19 genes.
The model file names no subsystems; reactions are grouped by the subsystem or pathway that their identifiers have in BiGG, VMH, KEGG or MetaCyc, so a group may be only a fragment of its pathway.

- S-Adenosyl-L-methionine + S + Dethiobiotin -> L-Methionine + H+ + BIOT + 5'-Deoxyadenosine in the cytosol. Biotin synthase (EC 2.8.1.6), encoded by SO_2740 or SO_3925.
- Succinylbenzoyl-CoA -> CoA + 1-4-Dihydroxy-2-naphthoate in the cytosol. O-Succinylbenzoyl-CoA 1,4-dihydroxy-2-naphthoate-lyase (EC 4.1.3.36), encoded by SO_4739 or SO_1893.
- NADH + H+ + 2-C-methyl-D-erythritol2-4-cyclodiphosphate -> H2O + NAD + 1-Hydroxy-2-methyl-2-butenyl 4-diphosphate in the cytosol. 2C methyl D erythritol 2 4 cyclodiphosphate dehydratase, encoded by SO_3312.
- NADH + 2 H+ + Riboflavin -> NAD + Reduced riboflavin in the cytosol. reduced riboflavin NAD plus oxidoreductase (EC 1.5.1.41), encoded by SO_1792 or SO_0504 or SO_3392.
- 3 Fumarate + ProtoporphyrinogenIX -> 3 Succinate + Protoporphyrin in the cytosol. protoporphyrinogen oxidase (anaerobic) (EC 1.3.3.4), encoded by SO_3720 or SO_0025 or SO_0027.
- S-Adenosyl-L-methionine + 2-Demethylmenaquinone 8 -> S-Adenosyl-homocysteine + H+ + Menaquinone 8 in the cytosol. S-adenosylmethione:2-demethylmenaquinone methyltransferase, encoded by SO_4199.
- ATP + L-Tyrosine + L-Cysteine + 1-deoxy-D-xylulose5-phosphate -> H2O + CO2 + PPi + AMP + L-Alanine + 2 H+ + 4-Methyl-5--2-phosphoethyl-thiazole + 4-Hydroxy-benzylalcohol in the cytosol. thiazole phosphate synthesis, encoded by SO_2440 and SO_2264 and SO_2443 and SO_4413 and SO_2441 and SO_2442 and SO_1531.
- H2O + AIR -> 2 Formate + 4 H+ + 4-Amino-5-phosphomethyl-2-methylpyrimidine in the cytosol. 4-amino-2-methyl-5-phosphomethylpyrimidine synthetase, no gene assigned.

Genes: SO_2740, SO_3925, SO_4739, SO_1893, SO_3312, SO_1792, SO_0504, SO_3392, SO_3720, SO_0025, SO_0027, SO_4199, SO_2440, SO_2264, SO_2443, SO_4413, SO_2441, SO_2442, SO_1531